# Flagellar assembly - Bartonella sp. A1379B
KEGG pathway bara02040
Organism: Bartonella sp. A1379B (Prokaryotes > Bacteria > Alphaproteobacteria > Bartonella)
The steps and any description are KEGG's general ones. This genome's genes are matched to them by orthology.
Class: Cellular Processes > Cell motility

Genes
* BA1379B_007940: flagellar hook-basal body complex protein FliE [K02408]
* BA1379B_007830: flagellar M-ring protein FliF [K02409]
* BA1379B_008040: flagellar motor switch protein FliG [K02410]
* BA1379B_007970: flagellum-specific ATP synthase [K02412; EC 7.4.2.8]
* BA1379B_007880: flagellar FliL protein [K02415]
* BA1379B_008010: flagellar motor switch protein FliM [K02416]
* BA1379B_008030: flagellar motor switch protein FliN/FliY [K02417]
* BA1379B_007870: flagellar biosynthetic protein FliP [K02419]
* BA1379B_007700: flagellar biosynthetic protein FliQ [K02420]
* BA1379B_008110: flagellar biosynthetic protein FliR [K02421]
* BA1379B_008120: flagellar biosynthesis protein FlhA [K02400]
* BA1379B_008050: flagellar biosynthetic protein FlhB [K02401]
* BA1379B_007920: flagella basal body P-ring formation protein FlgA [K02386]
* BA1379B_007960: flagellar basal-body rod protein FlgB [K02387]
* BA1379B_007950: flagellar basal-body rod protein FlgC [K02388]
* BA1379B_007710: flagellar basal-body rod modification protein FlgD [K02389]
* BA1379B_007760: flagellar hook protein FlgE [K02390]
* BA1379B_007980: flagellar basal-body rod protein FlgF [K02391]
* BA1379B_007930: flagellar basal-body rod protein FlgG [K02392]
* BA1379B_007890: flagellar L-ring protein precursor FlgH [K02393]
* BA1379B_007910: flagellar P-ring protein precursor FlgI [K02394]
* BA1379B_008090: Rod binding protein [K02395]
* BA1379B_007750: flagellar hook-associated protein 1 FlgK [K02396]
* BA1379B_007740: flagellar hook-associated protein 3 FlgL [K02397]
* BA1379B_009640: flagellin [K02406]
* BA1379B_008000: chemotaxis protein MotA [K02556]
* BA1379B_007810: chemotaxis protein MotB [K02557]
* BA1379B_007800: chemotaxis protein MotC [K10564]
* BA1379B_007790: hook-length control protein FliK [K10565]
* BA1379B_008960: RNA polymerase, sigma 70 subunit, RpoD [K03086]
